One subsystem of KBase model GCF_000764535.1, a genome-scale metabolic model of Sphingomonas taxi: 29 reactions and 21 genes.
The model file names no subsystems; reactions are grouped by the subsystem or pathway that their identifiers have in BiGG, VMH, KEGG or MetaCyc, so a group may be only a fragment of its pathway.

- ATP + H2CO3 + Holo-[carboxylase] ⇌ ADP + Phosphate + H+ + Carboxybiotin-carboxyl-carrier protein in the cytosol. biotin-carboxyl-carrier-protein:carbon-dioxide ligase (ADP-forming) (EC 6.3.4.14), encoded by MC45_RS05730 and MC45_RS05735.
- NADH + 2 H+ + (2E)-Dodecenoyl-[acp] → NAD + Dodecanoyl-ACP in the cytosol. Dodecanoyl-[acyl-carrier protein]:malonyl-CoA C-acyltransferase(decarboxylating, oxoacyl- and enoyl-reducing) (EC 1.3.1.9, 2.3.1.86), encoded by MC45_RS10395.
- Dodecanoyl-ACP + Malonyl-acyl-carrierprotein- → CO2 + 3-oxotetradecanoyl-acp + ACP in the cytosol. dodecanoyl-[acyl-carrier-protein]:malonyl-[acyl-carrier-protein] C-acyltransferase (decarboxylating) (EC 2.3.1.179, 2.3.1.180, 2.3.1.41), encoded by MC45_RS04345 and MC45_RS17565.
- NADP + HMA ⇌ NADPH + 3-oxotetradecanoyl-acp in the cytosol. (3R)-3-Hydroxytetradecanoyl-[acyl-carrier-protein]:NADP+ oxidoreductase (EC 1.1.1.100, 2.3.1.85, 2.3.1.86), encoded by MC45_RS05190 and MC45_RS11040 and MC45_RS00965 and MC45_RS07305 and MC45_RS01055 and MC45_RS15025 and MC45_RS01450 and MC45_RS04355.
- CoA + H+ + hexadecanoyl-acp ⇌ Palmitoyl-CoA + ACP in the cytosol. [Acyl-carrier-protein] acetyltransferase, encoded by MC45_RS04365.
- H+ + Malonyl-CoA + ACP ⇌ CoA + Malonyl-acyl-carrierprotein- in the cytosol. Malonyl-CoA:[acyl-carrier-protein] S-malonyltransferase (EC 2.3.1.39, 2.3.1.85, 2.3.1.86), encoded by MC45_RS04365.
- Butyryl-ACP + Malonyl-acyl-carrierprotein- → CO2 + 3-Oxohexanoyl-[acp] + ACP in the cytosol. butyryl-[acyl-carrier protein]:malonyl-[acyl-carrier-protein] C-acyltransferase (decarboxylating) (EC 2.3.1.179, 2.3.1.180, 2.3.1.41), encoded by MC45_RS04345 and MC45_RS17565.
- NADP + D-3-Hydroxyhexanoyl-[acp] ⇌ NADPH + 3-Oxohexanoyl-[acp] in the cytosol. (3R)-3-Hydroxyhexanoyl-[acyl-carrier-protein]:NADP+ oxidoreductase (EC 1.1.1.100, 2.3.1.85, 2.3.1.86), encoded by MC45_RS05190 and MC45_RS11040 and MC45_RS00965 and MC45_RS07305 and MC45_RS01055 and MC45_RS15025 and MC45_RS01450 and MC45_RS04355.
- Acetyl-CoA + ACP ⇌ CoA + Acetyl-ACP in the cytosol. acetyl-CoA:[acyl-carrier-protein] S-acetyltransferase (EC 2.3.1.179, 2.3.1.180, 2.3.1.38), encoded by MC45_RS04345 and MC45_RS17565.
- Malonyl-acyl-carrierprotein- + Acetyl-ACP → CO2 + Acetoacetyl-ACP + ACP in the cytosol. Acyl-[acyl-carrier-protein]:malonyl-[acyl-carrier-protein] C-acyltransferase (decarboxylating) (EC 2.3.1.179, 2.3.1.180, 2.3.1.41), encoded by MC45_RS04345 and MC45_RS17565.
- NADP + (R)-3-Hydroxybutanoyl-[acyl-carrier protein] ⇌ NADPH + Acetoacetyl-ACP in the cytosol. (3R)-3-Hydroxybutanoyl-[acyl-carrier protein]:NADP+ oxidoreductase (EC 1.1.1.100, 2.3.1.85, 2.3.1.86), encoded by MC45_RS05190 and MC45_RS11040 and MC45_RS00965 and MC45_RS07305 and MC45_RS01055 and MC45_RS15025 and MC45_RS01450 and MC45_RS04355.
- H2O + 2 NADP + CO2 + Myristoyl-ACP + ACP → 2 NADPH + 2 H+ + Dodecanoyl-ACP + Malonyl-acyl-carrierprotein- in the cytosol. fatty-acyl-ACP synthase (n-C14:0ACP), mitochondrial, no gene assigned.
- H+ + Hexanoyl-ACP + Malonyl-acyl-carrierprotein- → CO2 + 3-oxooctanoyl-acp + ACP in the cytosol. hexanoyl-[acyl-carrier protein]:malonyl-[acyl-carrier-protein] C-acyltransferase (decarboxylating) (EC 2.3.1.179, 2.3.1.180, 2.3.1.41), encoded by MC45_RS04345 and MC45_RS17565.
- NADP + (R)-3-Hydroxyoctanoyl-[acyl-carrier protein] ⇌ NADPH + H+ + 3-oxooctanoyl-acp in the cytosol. (3R)-3-Hydroxyoctanoyl-[acyl-carrier-protein]:NADP+ oxidoreductase (EC 1.1.1.100, 2.3.1.85, 2.3.1.86), encoded by MC45_RS05190 and MC45_RS11040 and MC45_RS00965 and MC45_RS07305 and MC45_RS01055 and MC45_RS15025 and MC45_RS01450 and MC45_RS04355.
- Decanoyl-ACP + Malonyl-acyl-carrierprotein- → CO2 + 3-oxododecanoyl-acp + ACP in the cytosol. Decanoyl-[acyl-carrier protein]:malonyl-[acyl-carrier-protein] C-acyltransferase (decarboxylating) (EC 2.3.1.179, 2.3.1.180, 2.3.1.41), encoded by MC45_RS04345 and MC45_RS17565.
- NADP + D-3-Hydroxydodecanoyl-[acp] ⇌ NADPH + 3-oxododecanoyl-acp in the cytosol. (3R)-3-Hydroxydodecanoyl-[acyl-carrier-protein]:NADP+ oxidoreductase (EC 1.1.1.100, 2.3.1.85, 2.3.1.86), encoded by MC45_RS05190 and MC45_RS11040 and MC45_RS00965 and MC45_RS07305 and MC45_RS01055 and MC45_RS15025 and MC45_RS01450 and MC45_RS04355.
- Myristoyl-ACP + Malonyl-acyl-carrierprotein- → CO2 + 3-oxohexadecanoyl-acp + ACP in the cytosol. Tetradecanoyl-[acyl-carrier protein]:malonyl-[acyl-carrier-protein] C-acyltransferase (decarboxylating) (EC 2.3.1.179, 2.3.1.180, 2.3.1.41), encoded by MC45_RS04345 and MC45_RS17565.
- NADP + R-3-hydroxypalmitoyl-acyl-carrierprotein- ⇌ NADPH + 3-oxohexadecanoyl-acp in the cytosol. (3R)-3-Hydroxypalmitoyl-[acyl-carrier-protein]:NADP+ oxidoreductase (EC 1.1.1.100, 2.3.1.85, 2.3.1.86), encoded by MC45_RS05190 and MC45_RS11040 and MC45_RS00965 and MC45_RS07305 and MC45_RS01055 and MC45_RS15025 and MC45_RS01450 and MC45_RS04355.
- Octanoyl-ACP + Malonyl-acyl-carrierprotein- → CO2 + 3-oxodecanoyl-acp + ACP in the cytosol. Octanoyl-[acyl-carrier protein]:malonyl-[acyl-carrier-protein] C-acyltransferase (decarboxylating) (EC 2.3.1.179, 2.3.1.180, 2.3.1.41), encoded by MC45_RS04345 and MC45_RS17565.
- NADP + (R)-3-Hydroxydecanoyl-[acyl-carrier protein] ⇌ NADPH + H+ + 3-oxodecanoyl-acp in the cytosol. (3R)-3-Hydroxydecanoyl-[acyl-carrier-protein]:NADP+ oxidoreductase (EC 1.1.1.100, 2.3.1.85, 2.3.1.86), encoded by MC45_RS05190 and MC45_RS11040 and MC45_RS00965 and MC45_RS07305 and MC45_RS01055 and MC45_RS15025 and MC45_RS01450 and MC45_RS04355.
- NADH + 2 H+ + (2E)-Decenoyl-[acp] → NAD + Decanoyl-ACP in the cytosol. Decanoyl-[acyl-carrier protein]:malonyl-CoA C-acyltransferase(decarboxylating, oxoacyl- and enoyl-reducing) (EC 1.3.1.9, 2.3.1.86), encoded by MC45_RS10395.
- NADH + 2 H+ + But-2-enoyl-[acyl-carrier protein] → NAD + Butyryl-ACP in the cytosol. Butyryl-[acyl-carrier protein]:malonyl-CoA C-acyltransferase(decarboxylating, oxoacyl- and enoyl-reducing) (EC 1.3.1.9, 2.3.1.86), encoded by MC45_RS10395.
- NADH + H+ + (2E)-Octadecenoyl-[acp] ⇌ NAD + Stearoyl-[acyl-carrier protein] in the cytosol. rxn07579 (EC 1.3.1.-, 1.3.1.9), encoded by MC45_RS10395.
- ATP + CoA + hexadecenoate → PPi + AMP + Hexadecenoyl-CoA in the cytosol. fatty-acid--CoA ligase (hexadecenoate), peroxisomal, encoded by MC45_RS00765 and MC45_RS00700 and MC45_RS05155 and MC45_RS07690 and MC45_RS15080 and MC45_RS03815 and MC45_RS01505.
- NADH + H+ + (2E)-Octenoyl-[acp] → NAD + Octanoyl-ACP in the cytosol. Octanoyl-[acyl-carrier protein]:malonyl-CoA C-acyltransferase(decarboxylating, oxoacyl- and enoyl-reducing) (EC 1.3.1.9, 2.3.1.86), encoded by MC45_RS10395.
- ATP + CoA + Palmitate → PPi + AMP + H+ + Palmitoyl-CoA in the cytosol. Palmitate:CoA ligase (AMP-forming) (EC 6.2.1.3), encoded by MC45_RS00765 and MC45_RS00700 and MC45_RS05155 and MC45_RS07690 and MC45_RS15080 and MC45_RS03815 and MC45_RS01505.
- NADH + H+ + (2E)-Hexadecenoyl-[acp] → NAD + hexadecanoyl-acp in the cytosol. Hexadecanoyl-[acyl-carrier protein]:malonyl-CoA C-acyltransferase(decarboxylating, oxoacyl- and enoyl-reducing) (EC 1.3.1.9, 2.3.1.86), encoded by MC45_RS10395.
- NADH + 2 H+ + (2E)-Tetradecenoyl-[acp] → NAD + Myristoyl-ACP in the cytosol. Tetradecanoyl-[acyl-carrier protein]:malonyl-CoA C-acyltransferase(decarboxylating, oxoacyl- and enoyl-reducing) (EC 1.3.1.9, 2.3.1.86), encoded by MC45_RS10395.
- NADH + H+ + (2E)-Hexenoyl-[acp] → NAD + Hexanoyl-ACP in the cytosol. Hexanoyl-[acyl-carrier protein]:malonyl-CoA C-acyltransferase(decarboxylating, oxoacyl- and enoyl-reducing) (EC 1.3.1.9, 2.3.1.86), encoded by MC45_RS10395.

Genes: MC45_RS04345, MC45_RS17565, MC45_RS05730, MC45_RS05735, MC45_RS10395, MC45_RS04365, MC45_RS05190, MC45_RS11040, MC45_RS00965, MC45_RS07305, MC45_RS01055, MC45_RS15025, MC45_RS01450, MC45_RS04355, MC45_RS00765, MC45_RS00700, MC45_RS05155, MC45_RS07690, MC45_RS15080, MC45_RS03815, MC45_RS01505

Subsystem: Fatty acid biosynthesis